Nucleotide interconversion in Mus musculus (part 3 of 3)
Subsystem of Mus musculus (SchroederLabWSU/ecMMU1868-TPS), a genome-scale metabolic model of Mus musculus. It holds 488 reactions and 114 genes.

- Guanosine-5'-Diphosphate + Water -> Guanosine-5'-Monophosphate + Proton + Orthophosphate in the extracellular. Nucleoside-diphosphatase (GDP), extracellular (EC 3.6.1.42, 3.6.1.5, 3.6.1.6), encoded by Cant1.
- Guanosine-5'-Monophosphate + Water -> Guanosine + Orthophosphate in the extracellular. 5'-nucleotidase (GMP), extracellular (EC 3.1.3.5), encoded by Nt5e.
- Guanosine-5'-Monophosphate + Water -> Guanosine + Orthophosphate in the extracellular. 5'-nucleotidase (GMP), extracellular (EC 3.1.3.5), encoded by Nt5c.
- Guanosine-5'-Diphosphate + Water -> Guanosine-5'-Monophosphate + Proton + Orthophosphate in the extracellular. Nucleoside-diphosphatase (GDP), extracellular (EC 3.6.1.42, 3.6.1.5, 3.6.1.6), encoded by Entpd1.
- Guanosine-5'-Diphosphate + Water -> Guanosine-5'-Monophosphate + Proton + Orthophosphate in the extracellular. Nucleoside-diphosphatase (GDP), extracellular (EC 3.6.1.42, 3.6.1.5, 3.6.1.6), encoded by Entpd8.
- Guanosine-5'-Diphosphate + Water -> Guanosine-5'-Monophosphate + Proton + Orthophosphate in the extracellular. Nucleoside-diphosphatase (GDP), extracellular (EC 3.6.1.42, 3.6.1.5, 3.6.1.6), encoded by Entpd3.
- Guanosine-5'-Triphosphate + Water -> Guanosine-5'-Diphosphate + Proton + Orthophosphate in the extracellular. Nucleoside-triphosphatase (GTP) (EC 3.6.1.15, 3.6.1.5, 3.6.5.1, 3.6.5.2, 3.6.5.3, 3.6.5.4, 3.6.5.5, 3.6.5.6), encoded by Entpd1.
- Guanosine-5'-Triphosphate + Water -> Guanosine-5'-Diphosphate + Proton + Orthophosphate in the extracellular. Nucleoside-triphosphatase (GTP) (EC 3.6.1.15, 3.6.1.5, 3.6.5.1, 3.6.5.2, 3.6.5.3, 3.6.5.4, 3.6.5.5, 3.6.5.6), encoded by Entpd8.
- Guanosine-5'-Triphosphate + Water -> Guanosine-5'-Diphosphate + Proton + Orthophosphate in the extracellular. Nucleoside-triphosphatase (GTP) (EC 3.6.1.15, 3.6.1.5, 3.6.5.1, 3.6.5.2, 3.6.5.3, 3.6.5.4, 3.6.5.5, 3.6.5.6), encoded by Entpd3.
- 3,5-Cyclic Adenosine Monophosphate + Water -> Adenosine Monophosphate + Proton in the Golgi. 3',5'-cyclic-nucleotide phosphodiesterase,Golgi (EC 3.1.4.17, 3.1.4.53), encoded by Pde10a.
- 3,5-Cyclic Guanosine Monophosphate + Water -> Guanosine-5'-Monophosphate + Proton in the Golgi. 3',5'-cyclic-nucleotide phosphodiesterase, Golgi (EC 3.1.4.17, 3.1.4.35), encoded by Pde10a.
- Adenosine Triphosphate + Proton + Sulfate -> 5-Adenylyl Sulfate + Diphosphate in the cytoplasm. Sulfate adenylyltransferase (EC 2.7.7.4), encoded by Papss2.
- 5-Adenylyl Sulfate + Adenosine Triphosphate -> Adenosine Diphosphate + Proton + 3'-Phosphoadenylyl Sulfate in the cytoplasm. Adenylyl-sulfate kinase (EC 2.7.1.25), encoded by Papss2.
- Water + 3'-Phosphoadenylyl Sulfate -> 5-Adenylyl Sulfate + Orthophosphate in the cytoplasm. 3'-Phospho-5'-adenylyl sulfate 3'-phosphohydrolase (EC 3.1.3.7), encoded by Bpnt1.
- 5-Adenylyl Sulfate + Adenosine Triphosphate -> Adenosine Diphosphate + Proton + 3'-Phosphoadenylyl Sulfate in the cytoplasm. Adenylyl-sulfate kinase (EC 2.7.1.25), encoded by Papss1.
- Adenosine Triphosphate + Proton + Sulfate -> 5-Adenylyl Sulfate + Diphosphate in the cytoplasm. Sulfate adenylyltransferase (EC 2.7.7.4), encoded by Papss1.
- Adenosine Triphosphate + Thymidine -> Adenosine Diphosphate + Deoxythymidine-5'-Phosphate + Proton in the cytoplasm. Thymidine kinase (ATP:thymidine) (EC 2.7.1.145, 2.7.1.21), encoded by Tk2.
- Adenosine Triphosphate + Thymidine -> Adenosine Diphosphate + Deoxythymidine-5'-Phosphate + Proton in the cytoplasm. Thymidine kinase (ATP:thymidine) (EC 2.7.1.145, 2.7.1.21), encoded by Tk1.
- Adenosine Monophosphate + Guanosine-5'-Triphosphate -> Adenosine Diphosphate + Guanosine-5'-Diphosphate in the mitochondrion. Adentylate kinase  GTP (EC 2.7.4.10, 2.7.4.4), encoded by Ak3.
- Adenosine Diphosphate + Guanosine-5'-Diphosphate -> Adenosine Monophosphate + Guanosine-5'-Triphosphate in the mitochondrion. Adentylate kinase  GTP (reversible) (EC 2.7.4.10, 2.7.4.4), encoded by Ak3.
- Adenosine Diphosphate + Guanosine-5'-Triphosphate -> Adenosine Triphosphate + Guanosine-5'-Diphosphate in the mitochondrion. Nucleoside-diphosphate kinase (ATP:GDP), mitochondrial (reversible) (EC 2.7.4.6), encoded by Nme4.
- Adenosine Triphosphate + Guanosine-5'-Diphosphate -> Adenosine Diphosphate + Guanosine-5'-Triphosphate in the mitochondrion. Nucleoside-diphosphate kinase (ATP:GDP), mitochondrial (EC 2.7.4.6), encoded by Nme4.
- Adenosine Diphosphate + Guanosine-5'-Triphosphate -> Adenosine Triphosphate + Guanosine-5'-Diphosphate in the mitochondrion. Nucleoside-diphosphate kinase (ATP:GDP), mitochondrial (reversible) (EC 2.7.4.6), encoded by Nme6.
- Adenosine Triphosphate + Guanosine-5'-Diphosphate -> Adenosine Diphosphate + Guanosine-5'-Triphosphate in the mitochondrion. Nucleoside-diphosphate kinase (ATP:GDP), mitochondrial (EC 2.7.4.6), encoded by Nme6.
- Cytidine 5'-Monophosphate + Deoxyguanosine-5'-Triphosphate -> Cytidine-5'-DIphosphate + Deoxyguanosine-5'-Diphosphate in the nucleus. Cytidylate kinase (CMP,dGTP),nuclear, encoded by Cmpk1.
- Cytidine-5'-DIphosphate + Deoxyguanosine-5'-Diphosphate -> Cytidine 5'-Monophosphate + Deoxyguanosine-5'-Triphosphate in the nucleus. Cytidylate kinase (CMP,dGTP),nuclear (reversible), encoded by Cmpk1.
- Adenosine Triphosphate + Cytidine 5'-Monophosphate -> Adenosine Diphosphate + Cytidine-5'-DIphosphate in the nucleus. Cytidylate kinase (CMP),nuclear (EC 2.7.4.14, 2.7.4.25), encoded by Cmpk1.
- Adenosine Diphosphate + Cytidine-5'-DIphosphate -> Adenosine Triphosphate + Cytidine 5'-Monophosphate in the nucleus. Cytidylate kinase (CMP),nuclear (reversible) (EC 2.7.4.14, 2.7.4.25), encoded by Cmpk1.
- Cytidine 5'-Monophosphate + Guanosine-5'-Triphosphate -> Cytidine-5'-DIphosphate + Guanosine-5'-Diphosphate in the nucleus. Cytidylate kinase (CMP),nuclear, encoded by Cmpk1.
- Cytidine-5'-DIphosphate + Deoxycytidine-5'-Diphosphate -> Cytidine-5'-Triphosphate + Deoxycytidylic Acid in the nucleus. Cytidylate kinase (dCMP,CTP),nuclear (reversible), encoded by Cmpk1.
- Cytidine-5'-Triphosphate + Deoxycytidylic Acid -> Cytidine-5'-DIphosphate + Deoxycytidine-5'-Diphosphate in the nucleus. Cytidylate kinase (dCMP,CTP),nuclear, encoded by Cmpk1.
- Cytidine-5'-DIphosphate + Guanosine-5'-Diphosphate -> Cytidine 5'-Monophosphate + Guanosine-5'-Triphosphate in the nucleus. Cytidylate kinase (CMP),nuclear (reversible), encoded by Cmpk1.
- Cytidine 5'-Monophosphate + Cytidine-5'-Triphosphate -> 2 Cytidine-5'-DIphosphate in the nucleus. Cytidylate kinase (CMP,CTP),nuclear, encoded by Cmpk1.
- 2 Cytidine-5'-DIphosphate -> Cytidine 5'-Monophosphate + Cytidine-5'-Triphosphate in the nucleus. Cytidylate kinase (CMP,CTP),nuclear (reversible), encoded by Cmpk1.
- Cytidine 5'-Monophosphate + Uridine-5'-TrIphosphate -> Cytidine-5'-DIphosphate + Uridine Diphosphate in the nucleus. Cytidylate kinase (CMP,UTP),nuclear, encoded by Cmpk1.
- Cytidine-5'-DIphosphate + Uridine Diphosphate -> Cytidine 5'-Monophosphate + Uridine-5'-TrIphosphate in the nucleus. Cytidylate kinase (CMP,UTP),nuclear (reversible), encoded by Cmpk1.
- Cytidine 5'-Monophosphate + Deoxyadenosine Triphosphate -> Cytidine-5'-DIphosphate + Deoxyadenosine Diphosphate in the nucleus. Cytidylate kinase (CMP,dATP),nuclear, encoded by Cmpk1.
- Cytidine-5'-DIphosphate + Deoxyadenosine Diphosphate -> Cytidine 5'-Monophosphate + Deoxyadenosine Triphosphate in the nucleus. Cytidylate kinase (CMP,dATP),nuclear (reversible), encoded by Cmpk1.
- Cytidine 5'-Monophosphate + Deoxycytidine-5'-Triphosphate -> Cytidine-5'-DIphosphate + Deoxycytidine-5'-Diphosphate in the nucleus. Cytidylate kinase (CMP,dCTP),nuclear, encoded by Cmpk1.
- Cytidine-5'-DIphosphate + Deoxycytidine-5'-Diphosphate -> Cytidine 5'-Monophosphate + Deoxycytidine-5'-Triphosphate in the nucleus. Cytidylate kinase (CMP,dCTP),nuclear (reversible), encoded by Cmpk1.
- Deoxycytidylic Acid + Deoxycytidine-5'-Triphosphate -> 2 Deoxycytidine-5'-Diphosphate in the nucleus. Cytidylate kinase (dCMP,dCTP),nuclear, encoded by Cmpk1.
- Deoxycytidine-5'-Diphosphate + Deoxyguanosine-5'-Diphosphate -> Deoxycytidylic Acid + Deoxyguanosine-5'-Triphosphate in the nucleus. Cytidylate kinase (dCMP,dGTP),nuclear (reversible), encoded by Cmpk1.
- Deoxycytidylic Acid + Deoxyguanosine-5'-Triphosphate -> Deoxycytidine-5'-Diphosphate + Deoxyguanosine-5'-Diphosphate in the nucleus. Cytidylate kinase (dCMP,dGTP),nuclear, encoded by Cmpk1.
- 2 Deoxycytidine-5'-Diphosphate -> Deoxycytidylic Acid + Deoxycytidine-5'-Triphosphate in the nucleus. Cytidylate kinase (dCMP,dCTP),nuclear (reversible), encoded by Cmpk1.
- Deoxyadenosine Triphosphate + Deoxycytidylic Acid -> Deoxyadenosine Diphosphate + Deoxycytidine-5'-Diphosphate in the nucleus. Cytidylate kinase (dCMP,dATP),nuclear, encoded by Cmpk1.
- Deoxyadenosine Diphosphate + Deoxycytidine-5'-Diphosphate -> Deoxyadenosine Triphosphate + Deoxycytidylic Acid in the nucleus. Cytidylate kinase (dCMP,dATP),nuclear (reversible), encoded by Cmpk1.
- Adenosine Diphosphate + Deoxyadenosine Triphosphate -> Adenosine Triphosphate + Deoxyadenosine Diphosphate in the nucleus. Nucleoside-diphosphate kinase (ATP:dADP), nuclear (reversible) (EC 2.7.4.6), encoded by Nme2 and Nme1.
- Adenosine Triphosphate + Deoxyadenosine Diphosphate -> Adenosine Diphosphate + Deoxyadenosine Triphosphate in the nucleus. Nucleoside-diphosphate kinase (ATP:dADP), nuclear (EC 2.7.4.6), encoded by Nme2 and Nme1.
- Adenosine Diphosphate + Deoxyadenosine Triphosphate -> Adenosine Triphosphate + Deoxyadenosine Diphosphate in the nucleus. Nucleoside-diphosphate kinase (ATP:dADP), nuclear (reversible) (EC 2.7.4.6), encoded by Nme1 and Nme2.
- Adenosine Triphosphate + Deoxyadenosine Diphosphate -> Adenosine Diphosphate + Deoxyadenosine Triphosphate in the nucleus. Nucleoside-diphosphate kinase (ATP:dADP), nuclear (EC 2.7.4.6), encoded by Nme1 and Nme2.
- Deoxyadenosine Triphosphate + Uridine-5'-Monophosphate -> Deoxyadenosine Diphosphate + Uridine Diphosphate in the nucleus. UMP kinase (dATP),nuclear, encoded by Cmpk1.
- Deoxyadenosine Diphosphate + Uridine Diphosphate -> Deoxyadenosine Triphosphate + Uridine-5'-Monophosphate in the nucleus. UMP kinase (dATP),nuclear (reversible), encoded by Cmpk1.
- Cytidine-5'-Triphosphate + Uridine-5'-Monophosphate -> Cytidine-5'-DIphosphate + Uridine Diphosphate in the nucleus. UMP kinase (CTP),nuclear, encoded by Cmpk1.
- Adenosine Triphosphate + Cytidine-5'-DIphosphate -> Adenosine Diphosphate + Cytidine-5'-Triphosphate in the nucleus. Nucleoside-diphosphate kinase (ATP:CDP),nuclear (EC 2.7.4.6), encoded by Nme2 and Nme1.
- Adenosine Diphosphate + Cytidine-5'-Triphosphate -> Adenosine Triphosphate + Cytidine-5'-DIphosphate in the nucleus. Nucleoside-diphosphate kinase (ATP:CDP),nuclear (reversible) (EC 2.7.4.6), encoded by Nme2 and Nme1.
- Adenosine Triphosphate + Cytidine-5'-DIphosphate -> Adenosine Diphosphate + Cytidine-5'-Triphosphate in the nucleus. Nucleoside-diphosphate kinase (ATP:CDP),nuclear (EC 2.7.4.6), encoded by Nme1 and Nme2.
- Adenosine Diphosphate + Cytidine-5'-Triphosphate -> Adenosine Triphosphate + Cytidine-5'-DIphosphate in the nucleus. Nucleoside-diphosphate kinase (ATP:CDP),nuclear (reversible) (EC 2.7.4.6), encoded by Nme1 and Nme2.
- Cytidine-5'-DIphosphate + Uridine Diphosphate -> Cytidine-5'-Triphosphate + Uridine-5'-Monophosphate in the nucleus. UMP kinase (CTP),nuclear (reversible), encoded by Cmpk1.
- Uridine-5'-Monophosphate + Uridine-5'-TrIphosphate -> 2 Uridine Diphosphate in the nucleus. UMP kinase (UTP),nuclear, encoded by Cmpk1.
- Deoxycytidine-5'-Diphosphate + Uridine Diphosphate -> Deoxycytidylic Acid + Uridine-5'-TrIphosphate in the nucleus. Cytidylate kinase (dCMP,CTP),nuclear (reversible), encoded by Cmpk1.
- Deoxycytidylic Acid + Uridine-5'-TrIphosphate -> Deoxycytidine-5'-Diphosphate + Uridine Diphosphate in the nucleus. Cytidylate kinase (dCMP,CTP),nuclear, encoded by Cmpk1.
- Adenosine Diphosphate + Deoxycytidine-5'-Diphosphate -> Adenosine Triphosphate + Deoxycytidylic Acid in the nucleus. Cytidylate kinase (dCMP),nuclear (reversible) (EC 2.7.4.13, 2.7.4.14, 2.7.4.25), encoded by Cmpk1.
- Adenosine Triphosphate + Deoxycytidylic Acid -> Adenosine Diphosphate + Deoxycytidine-5'-Diphosphate in the nucleus. Cytidylate kinase (dCMP),nuclear (EC 2.7.4.13, 2.7.4.14, 2.7.4.25), encoded by Cmpk1.
- Deoxycytidine-5'-Diphosphate + Guanosine-5'-Diphosphate -> Deoxycytidylic Acid + Guanosine-5'-Triphosphate in the nucleus. Cytidylate kinase (dCMP,GTP),nuclear (reversible), encoded by Cmpk1.
- Deoxycytidylic Acid + Guanosine-5'-Triphosphate -> Deoxycytidine-5'-Diphosphate + Guanosine-5'-Diphosphate in the nucleus. Cytidylate kinase (dCMP,GTP),nuclear, encoded by Cmpk1.
- Adenosine Triphosphate + Deoxycytidine-5'-Diphosphate -> Adenosine Diphosphate + Deoxycytidine-5'-Triphosphate in the nucleus. Nucleoside-diphosphate kinase (ATP:dCDP), nuclear (EC 2.7.4.6), encoded by Nme2 and Nme1.
- Adenosine Diphosphate + Deoxycytidine-5'-Triphosphate -> Adenosine Triphosphate + Deoxycytidine-5'-Diphosphate in the nucleus. Nucleoside-diphosphate kinase (ATP:dCDP), nuclear (reversible) (EC 2.7.4.6), encoded by Nme2 and Nme1.
- Adenosine Triphosphate + Deoxycytidine-5'-Diphosphate -> Adenosine Diphosphate + Deoxycytidine-5'-Triphosphate in the nucleus. Nucleoside-diphosphate kinase (ATP:dCDP), nuclear (EC 2.7.4.6), encoded by Nme1 and Nme2.
- Adenosine Diphosphate + Deoxycytidine-5'-Triphosphate -> Adenosine Triphosphate + Deoxycytidine-5'-Diphosphate in the nucleus. Nucleoside-diphosphate kinase (ATP:dCDP), nuclear (reversible) (EC 2.7.4.6), encoded by Nme1 and Nme2.
- Deoxycytidine-5'-Diphosphate + Uridine Diphosphate -> Deoxycytidine-5'-Triphosphate + Uridine-5'-Monophosphate in the nucleus. UMP kinase (dCTP),nuclear (reversible), encoded by Cmpk1.
- Deoxycytidine-5'-Triphosphate + Uridine-5'-Monophosphate -> Deoxycytidine-5'-Diphosphate + Uridine Diphosphate in the nucleus. UMP kinase (dCTP),nuclear, encoded by Cmpk1.
- Deoxycytidylic Acid + Proton + Uridine Diphosphate -> Deoxycytidine + Uridine-5'-TrIphosphate in the nucleus. Deoxycytidine kinase, nuclear (UTP) (reversible) (EC 2.7.1.74), encoded by Dck.
- Adenosine Triphosphate + Deoxycytidine -> Adenosine Diphosphate + Deoxycytidylic Acid + Proton in the nucleus. Deoxycytidine kinase, nuclear (ATP) (EC 2.7.1.145, 2.7.1.213, 2.7.1.74), encoded by Dck.
- Adenosine Diphosphate + Deoxycytidylic Acid + Proton -> Adenosine Triphosphate + Deoxycytidine in the nucleus. Deoxycytidine kinase, nuclear (ATP) (reversible) (EC 2.7.1.145, 2.7.1.213, 2.7.1.74), encoded by Dck.
- Deoxycytidine + Uridine-5'-TrIphosphate -> Deoxycytidylic Acid + Proton + Uridine Diphosphate in the nucleus. Deoxycytidine kinase, nuclear (UTP) (EC 2.7.1.74), encoded by Dck.
- Adenosine Triphosphate + Uridine Diphosphate -> Adenosine Diphosphate + Uridine-5'-TrIphosphate in the nucleus. Nucleoside-diphosphate kinase (ATP:UDP), nuclear (EC 2.7.4.6), encoded by Nme2 and Nme1.
- Adenosine Diphosphate + Uridine-5'-TrIphosphate -> Adenosine Triphosphate + Uridine Diphosphate in the nucleus. Nucleoside-diphosphate kinase (ATP:UDP), nuclear (reversible) (EC 2.7.4.6), encoded by Nme2 and Nme1.
- Adenosine Triphosphate + Uridine Diphosphate -> Adenosine Diphosphate + Uridine-5'-TrIphosphate in the nucleus. Nucleoside-diphosphate kinase (ATP:UDP), nuclear (EC 2.7.4.6), encoded by Nme1 and Nme2.
- Adenosine Diphosphate + Uridine-5'-TrIphosphate -> Adenosine Triphosphate + Uridine Diphosphate in the nucleus. Nucleoside-diphosphate kinase (ATP:UDP), nuclear (reversible) (EC 2.7.4.6), encoded by Nme1 and Nme2.
- 2 Uridine Diphosphate -> Uridine-5'-Monophosphate + Uridine-5'-TrIphosphate in the nucleus. UMP kinase (UTP),nuclear (reversible), encoded by Cmpk1.
- Guanosine-5'-Triphosphate + Uridine-5'-Monophosphate -> Guanosine-5'-Diphosphate + Uridine Diphosphate in the nucleus. UMP kinase (GTP),nuclear, encoded by Cmpk1.
- Adenosine Triphosphate + Guanosine-5'-Diphosphate -> Adenosine Diphosphate + Guanosine-5'-Triphosphate in the nucleus. Nucleoside-diphosphate kinase (ATP:GDP), nuclear (EC 2.7.4.6), encoded by Nme2 and Nme1.
- Adenosine Diphosphate + Guanosine-5'-Triphosphate -> Adenosine Triphosphate + Guanosine-5'-Diphosphate in the nucleus. Nucleoside-diphosphate kinase (ATP:GDP), nuclear (reversible) (EC 2.7.4.6), encoded by Nme2 and Nme1.
- Adenosine Triphosphate + Guanosine-5'-Diphosphate -> Adenosine Diphosphate + Guanosine-5'-Triphosphate in the nucleus. Nucleoside-diphosphate kinase (ATP:GDP), nuclear (EC 2.7.4.6), encoded by Nme1 and Nme2.
- Adenosine Diphosphate + Guanosine-5'-Triphosphate -> Adenosine Triphosphate + Guanosine-5'-Diphosphate in the nucleus. Nucleoside-diphosphate kinase (ATP:GDP), nuclear (reversible) (EC 2.7.4.6), encoded by Nme1 and Nme2.
- Guanosine-5'-Diphosphate + Uridine Diphosphate -> Guanosine-5'-Triphosphate + Uridine-5'-Monophosphate in the nucleus. UMP kinase (GTP),nuclear (reversible), encoded by Cmpk1.
- Deoxyguanosine-5'-Triphosphate + Uridine-5'-Monophosphate -> Deoxyguanosine-5'-Diphosphate + Uridine Diphosphate in the nucleus. UMP kinase (dGTP),nuclear, encoded by Cmpk1.
- Adenosine Triphosphate + Deoxyguanosine-5'-Diphosphate -> Adenosine Diphosphate + Deoxyguanosine-5'-Triphosphate in the nucleus. Nucleoside-diphosphate kinase (ATP:dGDP), nuclear (EC 2.7.4.6), encoded by Nme2 and Nme1.
- Adenosine Diphosphate + Deoxyguanosine-5'-Triphosphate -> Adenosine Triphosphate + Deoxyguanosine-5'-Diphosphate in the nucleus. Nucleoside-diphosphate kinase (ATP:dGDP), nuclear (reversible) (EC 2.7.4.6), encoded by Nme2 and Nme1.
- Adenosine Triphosphate + Deoxyguanosine-5'-Diphosphate -> Adenosine Diphosphate + Deoxyguanosine-5'-Triphosphate in the nucleus. Nucleoside-diphosphate kinase (ATP:dGDP), nuclear (EC 2.7.4.6), encoded by Nme1 and Nme2.
- Adenosine Diphosphate + Deoxyguanosine-5'-Triphosphate -> Adenosine Triphosphate + Deoxyguanosine-5'-Diphosphate in the nucleus. Nucleoside-diphosphate kinase (ATP:dGDP), nuclear (reversible) (EC 2.7.4.6), encoded by Nme1 and Nme2.
- Deoxyguanosine-5'-Diphosphate + Uridine Diphosphate -> Deoxyguanosine-5'-Triphosphate + Uridine-5'-Monophosphate in the nucleus. UMP kinase (dGTP),nuclear (reversible), encoded by Cmpk1.
- Adenosine Triphosphate + Uridine-5'-Monophosphate -> Adenosine Diphosphate + Uridine Diphosphate in the nucleus. UMP kinase  nuclear (EC 2.7.4.14, 2.7.4.22, 2.7.4.4), encoded by Cmpk1.
- Adenosine Diphosphate + Uridine Diphosphate -> Adenosine Triphosphate + Uridine-5'-Monophosphate in the nucleus. UMP kinase  nuclear (reversible) (EC 2.7.4.14, 2.7.4.22, 2.7.4.4), encoded by Cmpk1.
- Deoxycytidine + Water + Proton -> Deoxyuridine + Ammonium in the nucleus. Deoxycytidine deaminase, nuclear (EC 3.5.4.5), encoded by Aicda.
- Adenosine Triphosphate + Deoxycytidine -> Adenosine Diphosphate + Deoxycytidylic Acid + Proton in the mitochondrion. Deoxycytidine kinase, mitochondrial (ATP) (EC 2.7.1.145, 2.7.1.213, 2.7.1.74), no gene assigned.
- Adenosine Diphosphate + Deoxycytidylic Acid + Proton -> Adenosine Triphosphate + Deoxycytidine in the mitochondrion. Deoxycytidine kinase, mitochondrial (ATP) (reversible) (EC 2.7.1.145, 2.7.1.213, 2.7.1.74), no gene assigned.
- Adenosine Triphosphate + Deoxyuridine -> Adenosine Diphosphate + Deoxyuridine-5'-Monophosphate + Proton in the cytoplasm. Deoxyuridine kinase (ATP:Deoxyuridine) (EC 2.7.1.145, 2.7.1.21), encoded by Tk1.
- Adenosine Triphosphate + Deoxyuridine -> Adenosine Diphosphate + Deoxyuridine-5'-Monophosphate + Proton in the cytoplasm. Deoxyuridine kinase (ATP:Deoxyuridine) (EC 2.7.1.145, 2.7.1.21), encoded by Tk2.
- Adenosine Triphosphate + Deoxyuridine -> Adenosine Diphosphate + Deoxyuridine-5'-Monophosphate + Proton in the mitochondrion. Deoxyuridine kinase (ATP:Deoxyuridine), mitochondrial (EC 2.7.1.145, 2.7.1.21), encoded by Tk2.
- Deoxyuridine-5'-Monophosphate + Water -> Deoxyuridine + Orthophosphate in the mitochondrion. 5'-nucleotidase (dUMP),mitochondrial (EC 3.1.3.5, 3.1.3.89), encoded by Nt5m.
- Adenosine Triphosphate + Deoxyuridine-5'-Monophosphate -> Adenosine Diphosphate + Deoxyuridine-5'-Diphosphate in the mitochondrion. Uridylate kinase (dUMP), mitochondrial (EC 2.7.4.13, 2.7.4.4, 2.7.4.9), encoded by Dtymk.
- Adenosine Triphosphate + Deoxyuridine-5'-Diphosphate -> Adenosine Diphosphate + Deoxyuridine-5'-Triphosphate in the mitochondrion. ATP:dUDP phosphotransferase, mitochondria (EC 2.7.4.6), encoded by Nme4.
- Deoxyuridine-5'-Triphosphate + Water -> Deoxyuridine-5'-Monophosphate + Proton + Diphosphate in the mitochondrion. DUTP diphosphatase (EC 3.6.1.-, 3.6.1.23, 3.6.1.9), encoded by Dut.
- Deoxyuridine-5'-Triphosphate + Water -> Deoxyuridine-5'-Monophosphate + Proton + Diphosphate in the mitochondrion. DUTP diphosphatase (EC 3.6.1.-, 3.6.1.23, 3.6.1.9), encoded by Itpa.
- Adenosine Diphosphate + Deoxyuridine-5'-Triphosphate -> Adenosine Triphosphate + Deoxyuridine-5'-Diphosphate in the mitochondrion. ATP:dUDP phosphotransferase, mitochondria (reversible) (EC 2.7.4.6), encoded by Nme4.
- Adenosine Triphosphate + Deoxyuridine-5'-Diphosphate -> Adenosine Diphosphate + Deoxyuridine-5'-Triphosphate in the mitochondrion. ATP:dUDP phosphotransferase, mitochondria (EC 2.7.4.6), encoded by Nme6.
- Adenosine Diphosphate + Deoxyuridine-5'-Triphosphate -> Adenosine Triphosphate + Deoxyuridine-5'-Diphosphate in the mitochondrion. ATP:dUDP phosphotransferase, mitochondria (reversible) (EC 2.7.4.6), encoded by Nme6.
- Adenosine Diphosphate + Deoxyuridine-5'-Diphosphate -> Adenosine Triphosphate + Deoxyuridine-5'-Monophosphate in the mitochondrion. Uridylate kinase (dUMP), mitochondrial (reversible) (EC 2.7.4.13, 2.7.4.4, 2.7.4.9), encoded by Dtymk.
- Deoxyuridine + Orthophosphate -> 2-Deoxy-D-Ribose 1-Phosphate + Uracil in the cytoplasm. Deoxyuridine phosphorylase (EC 2.4.2.1, 2.4.2.2, 2.4.2.3, 2.4.2.4), encoded by Pnp2.
- 2-Deoxy-D-Ribose 1-Phosphate + Uracil -> Deoxyuridine + Orthophosphate in the cytoplasm. Deoxyuridine phosphorylase (reversible) (EC 2.4.2.1, 2.4.2.2, 2.4.2.3, 2.4.2.4), encoded by Pnp2.
- Deoxyuridine + Orthophosphate -> 2-Deoxy-D-Ribose 1-Phosphate + Uracil in the cytoplasm. Deoxyuridine phosphorylase (EC 2.4.2.1, 2.4.2.2, 2.4.2.3, 2.4.2.4), encoded by Pnp.
- 2-Deoxy-D-Ribose 1-Phosphate + Uracil -> Deoxyuridine + Orthophosphate in the cytoplasm. Deoxyuridine phosphorylase (reversible) (EC 2.4.2.1, 2.4.2.2, 2.4.2.3, 2.4.2.4), encoded by Pnp.
- Deoxyuridine + Orthophosphate -> 2-Deoxy-D-Ribose 1-Phosphate + Uracil in the cytoplasm. Deoxyuridine phosphorylase (EC 2.4.2.1, 2.4.2.2, 2.4.2.3, 2.4.2.4), encoded by Upp2.
- 2-Deoxy-D-Ribose 1-Phosphate + Uracil -> Deoxyuridine + Orthophosphate in the cytoplasm. Deoxyuridine phosphorylase (reversible) (EC 2.4.2.1, 2.4.2.2, 2.4.2.3, 2.4.2.4), encoded by Upp2.
- Deoxyuridine-5'-Triphosphate + Water -> Deoxyuridine-5'-Monophosphate + Proton + Diphosphate in the nucleus. DUTP diphosphatase, nuclear (EC 3.6.1.-, 3.6.1.23, 3.6.1.9), encoded by Dut.
- Adenosine Triphosphate + Deoxyinosine-5'-Diphosphate -> Adenosine Diphosphate + Deoxyinosine-5'-Triphosphate in the cytoplasm. Nucleoside-diphosphate kinase (ATP dIDP) (EC 2.7.4.6), encoded by Nme3.
- Adenosine Diphosphate + Deoxyinosine-5'-Triphosphate -> Adenosine Triphosphate + Deoxyinosine-5'-Diphosphate in the cytoplasm. Nucleoside-diphosphate kinase (ATP dIDP) (reversible) (EC 2.7.4.6), encoded by Nme3.
- Adenosine Triphosphate + Deoxyinosine-5'-Diphosphate -> Adenosine Diphosphate + Deoxyinosine-5'-Triphosphate in the cytoplasm. Nucleoside-diphosphate kinase (ATP dIDP) (EC 2.7.4.6), encoded by Nme2 and Nme1.
- Adenosine Diphosphate + Deoxyinosine-5'-Triphosphate -> Adenosine Triphosphate + Deoxyinosine-5'-Diphosphate in the cytoplasm. Nucleoside-diphosphate kinase (ATP dIDP) (reversible) (EC 2.7.4.6), encoded by Nme2 and Nme1.
- Adenosine Triphosphate + Deoxyinosine-5'-Diphosphate -> Adenosine Diphosphate + Deoxyinosine-5'-Triphosphate in the cytoplasm. Nucleoside-diphosphate kinase (ATP dIDP) (EC 2.7.4.6), encoded by Nme6.
- Adenosine Diphosphate + Deoxyinosine-5'-Triphosphate -> Adenosine Triphosphate + Deoxyinosine-5'-Diphosphate in the cytoplasm. Nucleoside-diphosphate kinase (ATP dIDP) (reversible) (EC 2.7.4.6), encoded by Nme6.
- Adenosine Triphosphate + Deoxyinosine-5'-Diphosphate -> Adenosine Diphosphate + Deoxyinosine-5'-Triphosphate in the cytoplasm. Nucleoside-diphosphate kinase (ATP dIDP) (EC 2.7.4.6), encoded by Nme7.
- Adenosine Diphosphate + Deoxyinosine-5'-Triphosphate -> Adenosine Triphosphate + Deoxyinosine-5'-Diphosphate in the cytoplasm. Nucleoside-diphosphate kinase (ATP dIDP) (reversible) (EC 2.7.4.6), encoded by Nme7.
- Deoxyinosine-5'-Triphosphate + Water -> 2-Deoxyinosine 5-Phosphate + Proton + Diphosphate in the cytoplasm. Nucleoside triphosphate pyrophosphorylase (ditp) (EC 3.6.1.-, 3.6.1.66), encoded by Itpa.
- 2-Deoxyinosine 5-Phosphate + Water -> Deoxyinosine + Orthophosphate in the cytoplasm. 5'-nucleotidase (dIMP), encoded by Nt5c.
- 2-Deoxyinosine 5-Phosphate + Water -> Deoxyinosine + Orthophosphate in the cytoplasm. 5'-nucleotidase (dIMP), encoded by Phex.
- Adenosine Triphosphate + Deoxyinosine-5'-Diphosphate -> Adenosine Diphosphate + Deoxyinosine-5'-Triphosphate in the nucleus. Nucleoside-diphosphate kinase (ATP:dIDP), nuclear (EC 2.7.4.6), encoded by Nme2 and Nme1.
- Adenosine Diphosphate + Deoxyinosine-5'-Triphosphate -> Adenosine Triphosphate + Deoxyinosine-5'-Diphosphate in the nucleus. Nucleoside-diphosphate kinase (ATP:dIDP), nuclear (reversible) (EC 2.7.4.6), encoded by Nme2 and Nme1.
- Adenosine Triphosphate + Deoxyinosine-5'-Diphosphate -> Adenosine Diphosphate + Deoxyinosine-5'-Triphosphate in the nucleus. Nucleoside-diphosphate kinase (ATP:dIDP), nuclear (EC 2.7.4.6), encoded by Nme1 and Nme2.
- Adenosine Diphosphate + Deoxyinosine-5'-Triphosphate -> Adenosine Triphosphate + Deoxyinosine-5'-Diphosphate in the nucleus. Nucleoside-diphosphate kinase (ATP:dIDP), nuclear (reversible) (EC 2.7.4.6), encoded by Nme1 and Nme2.
- Adenosine Triphosphate + Deoxythymidine-5'-Diphosphate -> Adenosine Diphosphate + Deoxythymidine-5'-Triphosphate in the nucleus. Nucleoside-diphosphate kinase (ATP:dTDP), nuclear (EC 2.7.4.6), encoded by Nme2 and Nme1.
- Adenosine Diphosphate + Deoxythymidine-5'-Triphosphate -> Adenosine Triphosphate + Deoxythymidine-5'-Diphosphate in the nucleus. Nucleoside-diphosphate kinase (ATP:dTDP), nuclear (reversible) (EC 2.7.4.6), encoded by Nme2 and Nme1.
- Adenosine Triphosphate + Deoxythymidine-5'-Diphosphate -> Adenosine Diphosphate + Deoxythymidine-5'-Triphosphate in the nucleus. Nucleoside-diphosphate kinase (ATP:dTDP), nuclear (EC 2.7.4.6), encoded by Nme1 and Nme2.
- Adenosine Diphosphate + Deoxythymidine-5'-Triphosphate -> Adenosine Triphosphate + Deoxythymidine-5'-Diphosphate in the nucleus. Nucleoside-diphosphate kinase (ATP:dTDP), nuclear (reversible) (EC 2.7.4.6), encoded by Nme1 and Nme2.
- Adenosine Triphosphate + Deoxyuridine-5'-Diphosphate -> Adenosine Diphosphate + Deoxyuridine-5'-Triphosphate in the nucleus. Nucleoside-diphosphate kinase (ATP:dUDP), nuclear (EC 2.7.4.6), encoded by Nme2 and Nme1.
- Adenosine Diphosphate + Deoxyuridine-5'-Triphosphate -> Adenosine Triphosphate + Deoxyuridine-5'-Diphosphate in the nucleus. Nucleoside-diphosphate kinase (ATP:dUDP), nuclear (reversible) (EC 2.7.4.6), encoded by Nme2 and Nme1.
- Adenosine Triphosphate + Deoxyuridine-5'-Diphosphate -> Adenosine Diphosphate + Deoxyuridine-5'-Triphosphate in the nucleus. Nucleoside-diphosphate kinase (ATP:dUDP), nuclear (EC 2.7.4.6), encoded by Nme1 and Nme2.
- Adenosine Diphosphate + Deoxyuridine-5'-Triphosphate -> Adenosine Triphosphate + Deoxyuridine-5'-Diphosphate in the nucleus. Nucleoside-diphosphate kinase (ATP:dUDP), nuclear (reversible) (EC 2.7.4.6), encoded by Nme1 and Nme2.
- Adenosine Triphosphate + Inosine-5'-Diphosphate -> Adenosine Diphosphate + Iinosine-5'-Triphosphate in the cytoplasm. Nucleoside diphosphate kinase  ATPIDP (EC 2.7.4.6), encoded by Nme3.
- Adenosine Diphosphate + Iinosine-5'-Triphosphate -> Adenosine Triphosphate + Inosine-5'-Diphosphate in the cytoplasm. Nucleoside diphosphate kinase  ATPIDP (reversible) (EC 2.7.4.6), encoded by Nme3.
- Adenosine Triphosphate + Inosine-5'-Diphosphate -> Adenosine Diphosphate + Iinosine-5'-Triphosphate in the cytoplasm. Nucleoside diphosphate kinase  ATPIDP (EC 2.7.4.6), encoded by Nme2 and Nme1.
- Adenosine Diphosphate + Iinosine-5'-Triphosphate -> Adenosine Triphosphate + Inosine-5'-Diphosphate in the cytoplasm. Nucleoside diphosphate kinase  ATPIDP (reversible) (EC 2.7.4.6), encoded by Nme2 and Nme1.
- Adenosine Triphosphate + Inosine-5'-Diphosphate -> Adenosine Diphosphate + Iinosine-5'-Triphosphate in the cytoplasm. Nucleoside diphosphate kinase  ATPIDP (EC 2.7.4.6), encoded by Nme6.
- Adenosine Diphosphate + Iinosine-5'-Triphosphate -> Adenosine Triphosphate + Inosine-5'-Diphosphate in the cytoplasm. Nucleoside diphosphate kinase  ATPIDP (reversible) (EC 2.7.4.6), encoded by Nme6.
- Adenosine Triphosphate + Inosine-5'-Diphosphate -> Adenosine Diphosphate + Iinosine-5'-Triphosphate in the cytoplasm. Nucleoside diphosphate kinase  ATPIDP (EC 2.7.4.6), encoded by Nme7.
- Adenosine Diphosphate + Iinosine-5'-Triphosphate -> Adenosine Triphosphate + Inosine-5'-Diphosphate in the cytoplasm. Nucleoside diphosphate kinase  ATPIDP (reversible) (EC 2.7.4.6), encoded by Nme7.
- Water + Iinosine-5'-Triphosphate -> Proton + Inosine-5'-Monophosphate + Diphosphate in the cytoplasm. Nucleoside triphosphate pyrophosphorylase (itp) (EC 3.6.1.-, 3.6.1.8, 3.6.1.9), encoded by Itpa.
- Adenosine Triphosphate + Inosine-5'-Diphosphate -> Adenosine Diphosphate + Iinosine-5'-Triphosphate in the nucleus. Nucleoside-diphosphate kinase (ATP:IDP), nuclear (EC 2.7.4.6), encoded by Nme2 and Nme1.
- Adenosine Diphosphate + Iinosine-5'-Triphosphate -> Adenosine Triphosphate + Inosine-5'-Diphosphate in the nucleus. Nucleoside-diphosphate kinase (ATP:IDP), nuclear (reversible) (EC 2.7.4.6), encoded by Nme2 and Nme1.
- Adenosine Triphosphate + Inosine-5'-Diphosphate -> Adenosine Diphosphate + Iinosine-5'-Triphosphate in the nucleus. Nucleoside-diphosphate kinase (ATP:IDP), nuclear (EC 2.7.4.6), encoded by Nme1 and Nme2.
- Adenosine Diphosphate + Iinosine-5'-Triphosphate -> Adenosine Triphosphate + Inosine-5'-Diphosphate in the nucleus. Nucleoside-diphosphate kinase (ATP:IDP), nuclear (reversible) (EC 2.7.4.6), encoded by Nme1 and Nme2.
- Deoxythymidine-5'-Phosphate + Water -> Orthophosphate + Thymidine in the mitochondrion. 5'-nucleotidase (dTMP), mitochondrial (EC 3.1.3.35, 3.1.3.5, 3.1.3.89), encoded by Nt5m.
- Adenosine Triphosphate + Thymidine -> Adenosine Diphosphate + Deoxythymidine-5'-Phosphate + Proton in the mitochondrion. Thymidine kinase (ATP:thymidine) (EC 2.7.1.145, 2.7.1.21), encoded by Tk2.